Propanoate metabolism in an organism or community that the file does not name
Subsystem of Lactobacillus_SEED_model (SystemsBioinformatics/pub-data), a genome-scale metabolic model of an organism or community that the file does not name. It holds 9 reactions and 17 genes.
The model file names no subsystems; reactions are grouped by the subsystem or pathway that their identifiers have in BiGG, VMH, KEGG or MetaCyc, so a group may be only a fragment of its pathway.

reaction | equation | compartment | EC | gene rule | PMID
S 2 Methyl 3 oxopropanoyl CoA pyruvate carboxyltransferase | Pyruvate + D-methylmalonyl-CoA <-> Oxaloacetate + Propionyl-CoA | cytosol_0 | 2.1.3.1 | NC_004567.2_prot_YP_004890338.1_2223 | -
Malonyl CoA pyruvate carboxytransferase | Pyruvate + Malonyl-CoA <-> Acetyl-CoA + Oxaloacetate | cytosol_0 | 2.1.3.1 | NC_004567.2_prot_YP_004890338.1_2223 | -
propanoyl CoA formate C propanoyltransferase | CoA + 2-Oxobutyrate <-> Formate + Propionyl-CoA | cytosol_0 | 2.3.1.-, 2.3.1.54 | NC_004567.2_prot_YP_004890827.1_2697 or NC_004567.2_prot_YP_004890259.1_2144 | -
propanoyl CoA phosphate propanoyltransferase | Phosphate + Propionyl-CoA <-> CoA + Propionyl phosphate | cytosol_0 | 2.3.1.-, 2.3.1.222, 2.3.1.8 | NC_004567.2_prot_YP_004888780.1_684 | -
ATP propanoate phosphotransferase | ATP + Propionate <-> ADP + Propionyl phosphate | cytosol_0 | 2.7.2.1, 2.7.2.15 | NC_004567.2_prot_YP_004889968.1_1856 or NC_004567.2_prot_YP_004888348.1_255 or NC_004567.2_prot_YP_004888262.1_169 | -
3 oxopropanoate NADP plus oxidoreductase CoA malonylating | CoA + NADP + 3-Oxopropanoate <-> H+ + Malonyl-CoA + NADPH | cytosol_0 | 1.2.1.-, 1.2.1.18, 1.2.1.75 | NC_004567.2_prot_YP_004889214.1_1110 or NC_004567.2_prot_YP_004890238.1_2124 | -
S Methylmalonyl CoA hydrolase | H2O + D-methylmalonyl-CoA <-> H+ + CoA + Methylmalonate | cytosol_0 | 3.1.2.17 | NC_004567.2_prot_YP_004889502.1_1397 | -
Propane 1 3 diol NAD plus 1 oxidoreductase | H+ + NADH + Propanal <-> NAD + Optal | cytosol_0 | 1.1.1.1, 1.1.1.202 | NC_004567.2_prot_YP_004890617.1_2495 | -
2 Hydroxybutyrate NAD plus oxidoreductase | NAD + 2-Hydroxybutyrate <-> H+ + NADH + 2-Oxobutyrate | cytosol_0 | 1.1.1.27 | NC_004567.2_prot_YP_004889016.1_918 or NC_004567.2_prot_YP_004888383.1_290 or NC_004567.2_prot_YP_004888540.1_444 or NC_004567.2_prot_YP_004889141.1_1037 or NC_004567.2_prot_YP_004890054.1_1941 or NC_004567.2_prot_YP_004889892.1_1780 | -